AGORA2 Escherichia coli Jurua 20 10: Lipopolysaccharide biosynthesis
Organism: Escherichia coli Jurua 20 10
30 reactions and 27 genes.

reaction | equation | compartment | EC | gene rule | PMID
3-deoxy-D-manno-octulosonic-acid 8-phosphate synthease, reversible | D-Arabinose 5-phosphate + H2O + Phosphoenolpyruvate <-> 3-Deoxy-D-manno-octulosonate 8-phosphate + phosphate | cytosol | 2.5.1.55 | ECJURUA2010_RS06745 | -
3-deoxy-manno-octulosonate-8-phosphatase | H2O + 3-Deoxy-D-manno-octulosonate 8-phosphate -> 3-Deoxy-D-manno-2-octulosonate + phosphate | cytosol | 3.1.3.45 | ECJURUA2010_RS18460 | -
3-deoxy-manno-octulosonate cytidylyltransferase | CTP + 3-Deoxy-D-manno-2-octulosonate -> CMP-3-deoxy-D-manno-octulosonate + Diphosphate | cytosol | 2.7.7.38 | (ECJURUA2010_RS04905 or WP_000011596.1) or (ECJURUA2010_RS25775 or WP_000922446.1 or ECJURUA2010_RS07700) | -
3-deoxy-D-manno-octulosonic acid transferase | CMP-3-deoxy-D-manno-octulosonate + KDO-lipid IV(A) <-> CMP + H+ + KDO(2)-lipid IV(A) | cytosol | 2.4.99.13 | - | -
Endotoxin Synthesis (lauroyl transferase) | Dodecanoyl-ACP (n-C12:0ACP) + KDO(2)-lipid IV(A) -> acyl carrier protein + KDO(2)-lipid IV(A) with laurate | cytosol | 2.3.1.- | ECJURUA2010_RS13210 or ECJURUA2010_RS05750 or ECJURUA2010_RS10190 | -
Endotoxin Synthesis (myristoyl transferase) | KDO(2)-lipid IV(A) with laurate + Myristoyl-ACP (n-C14:0ACP) -> acyl carrier protein + KDO(2)-lipid (A) | cytosol | 2.3.1.- | - | -
heptosyltransferase I (LPS core synthesis) | ADP-L-glycero-D-manno-heptose + KDO(2)-lipid (A) -> ADP + H+ + heptosyl-kdo2-lipidA | cytosol | 2.4.1.- | ECJURUA2010_RS20685 | -
heptosyltransferase II (LPS core synthesis) | ADP-L-glycero-D-manno-heptose + heptosyl-kdo2-lipidA -> ADP + H+ + heptosyl-heptosyl-kdo2-lipidA | cytosol | 2.4.1.- | ECJURUA2010_RS20680 | -
LPS heptose kinase I (LPS core synthesis) | ATP + heptosyl-heptosyl-kdo2-lipidA -> ADP + H+ + phospho-heptosyl-heptosyl-kdo2-lipidA | cytosol | 2.7.1.166 | ECJURUA2010_RS20720 | -
heptosyltransferase III (LPS core synthesis) | ADP-L-glycero-D-manno-heptose + phospho-heptosyl-heptosyl-kdo2-lipidA -> ADP + H+ + heptosyl-phospho-heptosyl-heptosyl-kdo2-lipidA | cytosol | 2.4.1.- | ECJURUA2010_RS20730 | -
LPS heptose kinase II (LPS core synthesis) | ATP + heptosyl-phospho-heptosyl-heptosyl-kdo2-lipidA -> ADP + H+ + phospho-heptosyl-phospho-heptosyl-heptosyl-kdo2-lipidA | cytosol | 2.7.1.167 | ECJURUA2010_RS20705 | -
3-deoxy-D-manno-octulosonic acid transferase III (LPS core biosynthesis) | CMP-3-deoxy-D-manno-octulosonate + phospho-heptosyl-phospho-heptosyl-heptosyl-kdo2-lipidA -> CMP + H+ + kdo-phospho-heptosyl-phospho-heptosyl-heptosyl-kdo2-lipidA | cytosol | 2.4.99.12 | - | -
rhamnosyltransferase I (LPS core biosynthesis) | dTDP-L-rhamnose + kdo-phospho-heptosyl-phospho-heptosyl-heptosyl-kdo2-lipidA -> dTDP + H+ + inner core oligosaccharide lipid A (E coli) | cytosol | 2.4.1.- | - | -
glucosyltransferase I (LPS core synthesis) | inner core oligosaccharide lipid A (E coli) + UDPglucose -> glucosyl-inner core oligosaccharide lipid A + H+ + UDP | cytosol | 2.4.1.- | ECJURUA2010_RS20725 | -
galactosyltransferase I (LPS core synthesis) | glucosyl-inner core oligosaccharide lipid A + UDPglucose -> galactosyl-glucosyl-inner core oligosaccharide lipid A + H+ + UDP | cytosol | 2.4.1.- | - | -
glucosyltransferase II (LPS core synthesis) | galactosyl-glucosyl-inner core oligosaccharide lipid A + UDPglucose -> glucosyl-galactosyl-glucosyl-inner core oligosaccharide lipid A + H+ + UDP | cytosol | 2.4.1.- | - | -
glucosyltransferase III (LPS core synthesis) | glucosyl-galactosyl-glucosyl-inner core oligosaccharide lipid A + UDPglucose -> glucosyl-glucosyl-galactosyl-glucosyl-inner core oligosaccharide lipid A + H+ + UDP | cytosol | 2.4.1.- | ECJURUA2010_RS20700 | -
heptosyltransferase IV (LPS core synthesis) | ADP-L-glycero-D-manno-heptose + glucosyl-glucosyl-galactosyl-glucosyl-inner core oligosaccharide lipid A -> ADP + core oligosaccharide lipid A + H+ | cytosol | 2.4.1.56 | - | -
3-deoxy-D-manno-octulosonic acid transferase | CMP-3-deoxy-D-manno-octulosonate + 2,3,23-Tetrakis(beta-hydroxymyristoyl)-D-glucosaminyl-1,6-beta-D-glucosamine 1,4-bisphosphate -> CMP + H+ + KDO-lipid IV(A) | cytosol | 2.4.99.12 | - | -
sedoheptulose 7-phosphate isomerase (reversible) | Sedoheptulose 7-phosphate <-> D-Glycero-D-manno-heptose 7-phosphate | cytosol | 5.3.1.- | - | -
D-glycero-D-manno-heptose 7-phosphate kinase | ATP + D-Glycero-D-manno-heptose 7-phosphate -> ADP + D-Glycero-D-manno-heptose 1,7-bisphosphate + H+ | cytosol | 2.7.1.167, 2.7.7.70 | - | -
D-glycero-D-manno-heptose 1,7-bisphosphate phosphatase | D-Glycero-D-manno-heptose 1,7-bisphosphate + H2O -> D-Glycero-D-manno-heptose 1-phosphate + phosphate | cytosol | 3.1.3.82, 3.1.3.83 | ECJURUA2010_RS25910 | -
D-glycero-D-manno-hepose 1-phosphate adenyltransferase | ATP + D-Glycero-D-manno-heptose 1-phosphate + H+ -> ADP-D-glycero-D-manno-heptose + Diphosphate | cytosol | 2.7.1.167, 2.7.7.70 | - | -
ADP-D-glycero-D-manno-heptose epimerase | ADP-D-glycero-D-manno-heptose -> ADP-L-glycero-D-manno-heptose | cytosol | 5.1.3.20 | ECJURUA2010_RS20675 | -
dTDP-4-dehydrorhamnose reductase, reversible | dTDP-4-dehydro-6-deoxy-L-mannose(2-) + H+ + NADPH <-> dTDP-L-rhamnose + NADP+ | cytosol | 1.1.1.133 | - | -
UDP-3-O-acetylglucosamine deacetylase | H2O + UDP-3-O-(3-hydroxytetradecanoyl)-N-acetylglucosamine -> Acetate + UDP-3-O-(3-hydroxytetradecanoyl)-D-glucosamine | cytosol | 3.5.1.108 | ECJURUA2010_RS25375 or WP_000595482.1 | -
UDP-3-O-(3-hydroxymyristoyl)glucosamine acyltransferase | (R)-3-Hydroxytetradecanoyl-[acyl-carrier protein] + UDP-3-O-(3-hydroxytetradecanoyl)-D-glucosamine -> acyl carrier protein + H+ + UDP-2,3-bis(3-hydroxytetradecanoyl)glucosamine | cytosol | 2.3.1.191 | ECJURUA2010_RS25795 | -
Lipid A disaccaride synthase | 2,3-Bis(3-hydroxytetradecanoyl)-beta-D-glucosaminyl 1-phosphate + UDP-2,3-bis(3-hydroxytetradecanoyl)glucosamine -> H+ + Lipid A Disaccharide + UDP | cytosol | 2.4.1.182 | ECJURUA2010_RS25810 or WP_000139654.1 | -
Tetraacyldisaccharide 4kinase | ATP + Lipid A Disaccharide -> ADP + H+ + 2,3,23-Tetrakis(beta-hydroxymyristoyl)-D-glucosaminyl-1,6-beta-D-glucosamine 1,4-bisphosphate | cytosol | 2.7.1.130 | ECJURUA2010_RS04890 or WP_000570540.1 | -
UDP-sugar hydrolase | H2O + UDP-2,3-bis(3-hydroxytetradecanoyl)glucosamine -> 2 H+ + 2,3-Bis(3-hydroxytetradecanoyl)-beta-D-glucosaminyl 1-phosphate + UMP | cytosol | 3.6.1.45 | ECJURUA2010_RS02715 | -